One subsystem of E3R18 (sirno/niche_expansion_data), a genome-scale metabolic model of an organism or community that the file does not name: 110 reactions and 51 genes.
The model file names no subsystems; reactions are grouped by the subsystem or pathway that their identifiers have in BiGG, VMH, KEGG or MetaCyc, so a group may be only a fragment of its pathway.

reaction | equation | compartment | EC | gene rule | PMID
Adenylate kinase | AMP + ATP <=> 2 ADP | cytosol | 2.7.4.3 | SEED_fig_6666666_289138_peg_1749 | -
Adentylate kinase (GTP) | AMP + GTP <=> ADP + GDP | cytosol | 2.7.4.4 | SEED_fig_6666666_289138_peg_1749 or SEED_fig_6666666_289138_peg_189 | -
Adenylate cyclase | ATP => CAMP + Diphosphate | cytosol | 4.6.1.1 | SEED_fig_6666666_289138_peg_2959 or SEED_fig_6666666_289138_peg_900 | -
3',5'-cyclic-nucleotide phosphodiesterase | CAMP + H2O => AMP + H+ | cytosol | 3.1.4.53 | - | -
AMP nucleosidase | AMP + H2O => Adenine + Alpha-D-Ribose 5-phosphate | cytosol | 3.2.2.4 | SEED_fig_6666666_289138_peg_1308 | -
Adenine deaminase | Adenine + H+ + H2O => Hypoxanthine + Ammonium | cytosol | 3.5.4.2 | SEED_fig_6666666_289138_peg_1431 or SEED_fig_6666666_289138_peg_2408 | -
Hypoxanthine phosphoribosyltransferase (Hypoxanthine) | Hypoxanthine + 5-Phospho-alpha-D-ribose 1-diphosphate => IMP + Diphosphate | cytosol | 2.4.2.8 | SEED_fig_6666666_289138_peg_1750 | -
5'-nucleotidase (IMP) | H2O + IMP => Inosine + Phosphate | cytosol | 3.1.3.5 | SEED_fig_6666666_289138_peg_869 | -
Purine-nucleoside phosphorylase (Inosine) | Inosine + Phosphate <=> Hypoxanthine + Alpha-D-Ribose 1-phosphate | cytosol | 2.4.2.15 | SEED_fig_6666666_289138_peg_1590 or SEED_fig_6666666_289138_peg_342 | -
Purine-nucleoside phosphorylase (Deoxyinosine) | Deoxyinosine + Phosphate <=> 2-Deoxy-D-ribose 1-phosphate + Hypoxanthine | cytosol | 2.4.2.4 | SEED_fig_6666666_289138_peg_1590 or SEED_fig_6666666_289138_peg_342 | -
Deoxyuridine phosphorylase | Deoxyuridine + Phosphate <=> 2-Deoxy-D-ribose 1-phosphate + Uracil | cytosol | 2.4.2.4 | SEED_fig_6666666_289138_peg_1590 or SEED_fig_6666666_289138_peg_342 | -
Purine-nucleoside phosphorylase (Deoxyadenosine) | Deoxyadenosine + Phosphate <=> 2-Deoxy-D-ribose 1-phosphate + Adenine | cytosol | 2.4.2.1 | SEED_fig_6666666_289138_peg_1590 or SEED_fig_6666666_289138_peg_342 | -
Purine-nucleoside phosphorylase (Deoxyguanosine) | Deoxyguanosine + Phosphate <=> 2-Deoxy-D-ribose 1-phosphate + Guanine | cytosol | 2.4.2.4 | SEED_fig_6666666_289138_peg_1590 or SEED_fig_6666666_289138_peg_342 | -
Guanine deaminase | Guanine + H+ + H2O => Ammonium + Xanthine | cytosol | 3.5.4.3 | SEED_fig_6666666_289138_peg_2616 | -
Purine-nucleoside phosphorylase (Xanthosine) | Phosphate + Xanthosine <=> Alpha-D-Ribose 1-phosphate + Xanthine | cytosol | 2.4.2.1 | SEED_fig_6666666_289138_peg_1590 or SEED_fig_6666666_289138_peg_342 | -
Purine-nucleoside phosphorylase (Adenosine) | Adenosine + Phosphate <=> Adenine + Alpha-D-Ribose 1-phosphate | cytosol | 2.4.2.1 | SEED_fig_6666666_289138_peg_1590 or SEED_fig_6666666_289138_peg_342 | -
Purine-nucleoside phosphorylase (Guanosine) | Guanosine + Phosphate <=> Guanine + Alpha-D-Ribose 1-phosphate | cytosol | 2.4.2.15 | SEED_fig_6666666_289138_peg_1590 or SEED_fig_6666666_289138_peg_342 | -
Guanine phosphoribosyltransferase | Guanine + 5-Phospho-alpha-D-ribose 1-diphosphate => GMP + Diphosphate | cytosol | 2.4.2.8 | SEED_fig_6666666_289138_peg_1750 | -
Guanylate kinase (GMP:ATP) | ATP + GMP <=> ADP + GDP | cytosol | 2.7.4.8 | SEED_fig_6666666_289138_peg_189 | -
5'-nucleotidase (GMP) | GMP + H2O => Guanosine + Phosphate | cytosol | 3.1.3.5 | SEED_fig_6666666_289138_peg_2754 or SEED_fig_6666666_289138_peg_869 | -
Dihydrouracil dehydrogenase (NAD) | 5,6-dihydrouracil + Nicotinamide adenine dinucleotide <=> H+ + Nicotinamide adenine dinucleotide - reduced + Uracil | cytosol | 1.3.1.1 | SEED_fig_6666666_289138_peg_3835 | -
Pyrimidine oxygenase | H+ + Nicotinamide adenine dinucleotide - reduced + O2 + Uracil => Nicotinamide adenine dinucleotide + Ureidoacrylate peracid | cytosol | - | - | -
Peroxyureidoacrylate hydrolase | H2O + Ureidoacrylate peracid => Carbamate + H+ + Peroxyaminoacrylate | cytosol | 3.5.1.110 | SEED_fig_6666666_289138_peg_499 | -
Carbamate deaminase | Carbamate + 2 H+ => CO2 + Ammonium | cytosol | 4.2.1.104 | none (spontaneous) | -
Peroxyaminoacrylate reductase | Nicotinamide adenine dinucleotide - reduced + Peroxyaminoacrylate => 3-Aminoacrylate + H2O + Nicotinamide adenine dinucleotide | cytosol | - | SEED_fig_6666666_289138_peg_41 | -
3-aminoacrylate hydrolase | 3-Aminoacrylate + H+ + H2O => Malonate semialdehyde + Ammonium | cytosol | 3.5.1.- | SEED_fig_6666666_289138_peg_1274 | -
Malonic semialdehyde reductase | H+ + Malonate semialdehyde + Nicotinamide adenine dinucleotide phosphate - reduced => 3-Hydroxypropanoate + Nicotinamide adenine dinucleotide phosphate | cytosol | 1.1.1.298 | SEED_fig_6666666_289138_peg_1529 | -
Uracil phosphoribosyltransferase | 5-Phospho-alpha-D-ribose 1-diphosphate + Uracil => Diphosphate + UMP | cytosol | 2.4.2.9 | SEED_fig_6666666_289138_peg_724 | -
5'-nucleotidase (UMP) | H2O + UMP => Phosphate + Uridine | cytosol | 3.1.3.5 | SEED_fig_6666666_289138_peg_1612 or SEED_fig_6666666_289138_peg_2754 or SEED_fig_6666666_289138_peg_869 | -
Uridine kinase  ATPUridine | ATP + Uridine => ADP + H+ + UMP | cytosol | 2.7.1.48 | SEED_fig_6666666_289138_peg_2533 | -
UMP kinase | ATP + UMP <=> ADP + UDP | cytosol | 2.7.4.4 | SEED_fig_6666666_289138_peg_1853 or SEED_fig_6666666_289138_peg_186 or SEED_fig_6666666_289138_peg_52 | -
Uridine kinase (GTP:Uridine) | GTP + Uridine => GDP + H+ + UMP | cytosol | 2.7.1.48 | SEED_fig_6666666_289138_peg_2533 | -
Ap4A synthetase | 2 ATP + H+ => P1,P4-Bis(5'-adenosyl) tetraphosphate + Diphosphate | cytosol | 2.7.7 | SEED_fig_6666666_289138_peg_2620 | -
Ap4A hydrolase | P1,P4-Bis(5'-adenosyl) tetraphosphate + H2O => 2 ADP + 2 H+ | cytosol | 3.6.1.41 | - | -
ATP amine hydrolysis (spontaneous) | ATP + H+ + H2O => ITP + Ammonium | cytosol | 3.5.4.18 | none (spontaneous) | -
Adentylate kinase (ITP) | AMP + ITP <=> ADP + IDP | cytosol | - | SEED_fig_6666666_289138_peg_1749 | -
Nucleoside-triphosphatase (ITP) | H2O + ITP => H+ + IDP + Phosphate | cytosol | 3.6.1.5 | SEED_fig_6666666_289138_peg_1394 | -
Nucleoside triphosphate pyrophosphorylase (itp) | H2O + ITP => H+ + IMP + Diphosphate | cytosol | 3.6.1.8 | SEED_fig_6666666_289138_peg_2615 or SEED_fig_6666666_289138_peg_2836 | -
Cytosine deaminase | Cytosine + H+ + H2O => Ammonium + Uracil | cytosol | 3.5.4.1 | SEED_fig_6666666_289138_peg_360 | -
Cytidylate kinase (CMP) | ATP + CMP <=> ADP + CDP | cytosol | 2.7.4.25 | SEED_fig_6666666_289138_peg_1853 or SEED_fig_6666666_289138_peg_52 | -
Nucleoside-diphosphate kinase (ATP:CDP) | ATP + CDP <=> ADP + CTP | cytosol | 2.7.4.6 | SEED_fig_6666666_289138_peg_2610 | -
Nucleoside-triphosphatase (CTP) | CTP + H2O => CDP + H+ + Phosphate | cytosol | 3.6.1.5 | SEED_fig_6666666_289138_peg_1394 | -
Pyruvate kinase(4) | CDP + H+ + Phosphoenolpyruvate => CTP + Pyruvate | cytosol | 2.7.1.40 | SEED_fig_6666666_289138_peg_1189 | -
Nucleoside triphosphate pyrophosphorylase (ctp) | CTP + H2O => CMP + H+ + Diphosphate | cytosol | 3.6.1.8 | SEED_fig_6666666_289138_peg_2836 | -
Ribonucleoside triphosphate reductase  CTP | CTP + Reduced thioredoxin => DCTP + H2O + Oxidized thioredoxin | cytosol | 1.17.4.2 | SEED_fig_6666666_289138_peg_3040 or SEED_fig_6666666_289138_peg_3988 or SEED_fig_6666666_289138_peg_613 | -
Nucleoside-diphosphate kinase (ATP:dCDP) | ATP + DCDP <=> ADP + DCTP | cytosol | 2.7.4.6 | SEED_fig_6666666_289138_peg_2610 | -
Nucleoside triphosphate pyrophosphorylase (dctp) | DCTP + H2O => DCMP + H+ + Diphosphate | cytosol | 3.6.1.65 | SEED_fig_6666666_289138_peg_2836 | -
Cytidylate kinase (dCMP) | ATP + DCMP <=> ADP + DCDP | cytosol | 2.7.4.25 | SEED_fig_6666666_289138_peg_1853 | -
5'-nucleotidase (dCMP) | DCMP + H2O => Deoxycytidine + Phosphate | cytosol | 3.1.3.89 | SEED_fig_6666666_289138_peg_2754 or SEED_fig_6666666_289138_peg_869 | -
Deoxycytidine deaminase | Deoxycytidine + H+ + H2O => Deoxyuridine + Ammonium | cytosol | 3.5.4.5 | SEED_fig_6666666_289138_peg_637 | -
Deoxyuridine kinase (ATP:Deoxyuridine) | ATP + Deoxyuridine => ADP + DUMP + H+ | cytosol | 2.7.1.21 | SEED_fig_6666666_289138_peg_2960 | -
5'-nucleotidase (dUMP) | DUMP + H2O => Deoxyuridine + Phosphate | cytosol | 3.1.3.89 | SEED_fig_6666666_289138_peg_1612 or SEED_fig_6666666_289138_peg_2754 or SEED_fig_6666666_289138_peg_869 | -
Thymidylate synthase | DUMP + 5,10-Methylenetetrahydrofolate => 7,8-Dihydrofolate + DTMP | cytosol | 2.1.1.45 | SEED_fig_6666666_289138_peg_3336 | -
DTMP kinase | ATP + DTMP <=> ADP + DTDP | cytosol | 2.7.4.9 | - | -
Nucleoside-diphosphate kinase (ATP:dTDP) | ATP + DTDP <=> ADP + DTTP | cytosol | 2.7.4.6 | SEED_fig_6666666_289138_peg_2610 | -
Nucleoside triphosphate pyrophosphorylase (dttp) | DTTP + H2O => DTMP + H+ + Diphosphate | cytosol | 3.6.1.19 | SEED_fig_6666666_289138_peg_2836 | -
5'-nucleotidase (dTMP) | DTMP + H2O => Phosphate + Thymidine | cytosol | 3.1.3.89 | SEED_fig_6666666_289138_peg_1612 or SEED_fig_6666666_289138_peg_2754 or SEED_fig_6666666_289138_peg_869 | -
Thymidine kinase (ATP:thymidine) | ATP + Thymidine => ADP + DTMP + H+ | cytosol | 2.7.1.21 | SEED_fig_6666666_289138_peg_2960 | -
Uridylate kinase (dUMP) | ATP + DUMP <=> ADP + DUDP | cytosol | 2.7.4.9 | SEED_fig_6666666_289138_peg_1853 | -
Nucleoside-diphosphate kinase (ATP:dUDP) | ATP + DUDP <=> ADP + DUTP | cytosol | 2.7.4.6 | SEED_fig_6666666_289138_peg_2610 | -
DUTP diphosphatase | DUTP + H2O => DUMP + H+ + Diphosphate | cytosol | 3.6.1.23 | SEED_fig_6666666_289138_peg_2836 | -
Ribonucleoside-triphosphate reductase (CTP) (flavodoxin) | CTP + Flavodoxin (reduced) - obsolete => DCTP + H2O + Flavodoxin (oxidized) - obsolete | cytosol | - | SEED_fig_6666666_289138_peg_2370 | -
Ribonucleoside-triphosphate reductase (CTP) (flavodoxin) | CTP + 2 Flavodoxin reduced + 2 H+ => DCTP + 2 Flavodoxin semi oxidized + H2O | cytosol | - | SEED_fig_6666666_289138_peg_2370 | -
Ribonucleoside-diphosphate reductase (CDP) | CDP + Reduced thioredoxin => DCDP + H2O + Oxidized thioredoxin | cytosol | 1.17.4.1 | SEED_fig_6666666_289138_peg_315 or SEED_fig_6666666_289138_peg_365 or SEED_fig_6666666_289138_peg_613 or (SEED_fig_6666666_289138_peg_364 and SEED_fig_6666666_289138_peg_365) or (SEED_fig_6666666_289138_peg_365 and SEED_fig_6666666_289138_peg_3988) or (SEED_fig_6666666_289138_peg_3040 and SEED_fig_6666666_289138_peg_364 and SEED_fig_6666666_289138_peg_365) or (SEED_fig_6666666_289138_peg_364 and SEED_fig_6666666_289138_peg_365 and SEED_fig_6666666_289138_peg_3988) or (SEED_fig_6666666_289138_peg_364 and SEED_fig_6666666_289138_peg_365 and SEED_fig_6666666_289138_peg_613) | -
Diguanylate cyclase | 2 GTP => 2 Diphosphate + Cyclic diguanosine monophosphate | cytosol | - | SEED_fig_6666666_289138_peg_1891 or SEED_fig_6666666_289138_peg_2049 or SEED_fig_6666666_289138_peg_3148 or SEED_fig_6666666_289138_peg_3702 or SEED_fig_6666666_289138_peg_527 | -
GTP amine hydrolysis (spontaneous) | GTP + H+ + H2O => Ammonium + XTP | cytosol | - | none (spontaneous) | -
Nucleoside triphosphate pyrophosphorylase (xtp) | H2O + XTP => H+ + Diphosphate + Xanthosine 5'-phosphate | cytosol | 3.6.1.66 | SEED_fig_6666666_289138_peg_2615 | -
5'-nucleotidase (XMP) | H2O + Xanthosine 5'-phosphate => Phosphate + Xanthosine | cytosol | 3.1.3.5 | SEED_fig_6666666_289138_peg_2754 or SEED_fig_6666666_289138_peg_869 | -
Guanylate cyclase | GTP => 3',5'-Cyclic GMP + Diphosphate | cytosol | 4.6.1.2 | SEED_fig_6666666_289138_peg_900 | -
3',5'-cyclic-nucleotide phosphodiesterase | 3',5'-Cyclic GMP + H2O => GMP + H+ | cytosol | 3.1.4.35 | - | -
Linear diguanylate phosphodiesterase | H2O + 5-Phosphoguanylyl(3->5)guanosine => 2 GMP + H+ | cytosol | - | - | -
Nucleoside-diphosphate kinase (ATP:GDP) | ATP + GDP <=> ADP + GTP | cytosol | 2.7.4.6 | SEED_fig_6666666_289138_peg_2610 | -
Nucleoside-diphosphate kinase (ATP:UDP) | ATP + UDP <=> ADP + UTP | cytosol | 2.7.4.6 | SEED_fig_6666666_289138_peg_2610 | -
Nucleoside triphosphate pyrophosphorylase (utp) | H2O + UTP => H+ + Diphosphate + UMP | cytosol | 3.6.1.8 | SEED_fig_6666666_289138_peg_2836 | -
Ribonucleoside triphosphate reductase  UTP | Reduced thioredoxin + UTP => DUTP + H2O + Oxidized thioredoxin | cytosol | 1.17.4.2 | SEED_fig_6666666_289138_peg_3040 or SEED_fig_6666666_289138_peg_3988 or SEED_fig_6666666_289138_peg_613 | -
Ribonucleoside-triphosphate reductase (UTP) (flavodoxin) | UTP + Flavodoxin (reduced) - obsolete => DUTP + H2O + Flavodoxin (oxidized) - obsolete | cytosol | - | SEED_fig_6666666_289138_peg_2370 | -
Ribonucleoside-triphosphate reductase (UTP) (flavodoxin) | 2 Flavodoxin reduced + 2 H+ + UTP => DUTP + 2 Flavodoxin semi oxidized + H2O | cytosol | - | SEED_fig_6666666_289138_peg_2370 | -
Nicotinate-nucleotide adenylyltransferase | ATP + H+ + Nicotinate D-ribonucleotide <=> Deamino-NAD+ + Diphosphate | cytosol | 2.7.7.18 | SEED_fig_6666666_289138_peg_188 | -
5'-nucleotidase (CMP) | CMP + H2O => Cytidine + Phosphate | cytosol | 3.1.3.91 | SEED_fig_6666666_289138_peg_2754 or SEED_fig_6666666_289138_peg_869 | -
Cytidine deaminase | Cytidine + H+ + H2O => Ammonium + Uridine | cytosol | 3.5.4.5 | SEED_fig_6666666_289138_peg_637 | -
ATP:cytidine 5'-phosphotransferase | ATP + Cytidine => ADP + CMP + H+ | cytosol | 2.7.1.48 | SEED_fig_6666666_289138_peg_2533 | -
Cytidine kinase (GTP) | Cytidine + GTP => CMP + GDP + H+ | cytosol | 2.7.1.48 | SEED_fig_6666666_289138_peg_2533 | -
5'-nucleotidase (AMP) | AMP + H2O => Adenosine + Phosphate | cytosol | 3.1.3.5 | SEED_fig_6666666_289138_peg_2754 or SEED_fig_6666666_289138_peg_869 | -
Adenosine kinase | Adenosine + ATP => ADP + AMP + H+ | cytosol | 2.7.1.74 | SEED_fig_6666666_289138_peg_1749 or SEED_fig_6666666_289138_peg_4 or SEED_fig_6666666_289138_peg_511 | -
Nucleoside-triphosphatase (GTP) | GTP + H2O => GDP + H+ + Phosphate | cytosol | 3.6.5.6 | SEED_fig_6666666_289138_peg_1394 | -
Nucleoside triphosphate pyrophosphorylase (gtp) | GTP + H2O => GMP + H+ + Diphosphate | cytosol | 3.6.1.8 | SEED_fig_6666666_289138_peg_2836 | -
Nucleoside triphosphate pyrophosphorylase (atp) | ATP + H2O => AMP + H+ + Diphosphate | cytosol | 3.6.1.8 | SEED_fig_6666666_289138_peg_2836 | -
Pyruvate kinase(2) | H+ + Phosphoenolpyruvate + UDP => Pyruvate + UTP | cytosol | 2.7.1.40 | SEED_fig_6666666_289138_peg_1189 | -
Pyruvate kinase(3) | GDP + H+ + Phosphoenolpyruvate => GTP + Pyruvate | cytosol | 2.7.1.40 | SEED_fig_6666666_289138_peg_1189 | -
Ribonucleoside-diphosphate reductase (ADP) | ADP + Reduced thioredoxin => DADP + H2O + Oxidized thioredoxin | cytosol | 1.17.4.1 | SEED_fig_6666666_289138_peg_315 or SEED_fig_6666666_289138_peg_365 or SEED_fig_6666666_289138_peg_613 or (SEED_fig_6666666_289138_peg_364 and SEED_fig_6666666_289138_peg_365) or (SEED_fig_6666666_289138_peg_365 and SEED_fig_6666666_289138_peg_3988) or (SEED_fig_6666666_289138_peg_3040 and SEED_fig_6666666_289138_peg_364 and SEED_fig_6666666_289138_peg_365) or (SEED_fig_6666666_289138_peg_364 and SEED_fig_6666666_289138_peg_365 and SEED_fig_6666666_289138_peg_3988) or (SEED_fig_6666666_289138_peg_364 and SEED_fig_6666666_289138_peg_365 and SEED_fig_6666666_289138_peg_613) | -
Deoxyadenylate kinase | ATP + DAMP <=> ADP + DADP | cytosol | 2.7.4.3 | SEED_fig_6666666_289138_peg_1749 or SEED_fig_6666666_289138_peg_892 | -
Nucleoside-diphosphate kinase (ATP:dADP) | ATP + DADP <=> ADP + DATP | cytosol | 2.7.4.6 | SEED_fig_6666666_289138_peg_2610 | -
DATP amine hydrolysis (spontaneous) | DATP + H+ + H2O => DITP + Ammonium | cytosol | - | none (spontaneous) | -
Nucleoside triphosphate pyrophosphorylase (ditp) | DITP + H2O => DIMP + H+ + Diphosphate | cytosol | 3.6.1.66 | SEED_fig_6666666_289138_peg_2615 or SEED_fig_6666666_289138_peg_2836 | -
5'-nucleotidase (dIMP) | DIMP + H2O => Deoxyinosine + Phosphate | cytosol | - | - | -
Nucleoside triphosphate pyrophosphorylase (datp) | DATP + H2O => DAMP + H+ + Diphosphate | cytosol | 3.6.1.19 | SEED_fig_6666666_289138_peg_2836 | -
5'-nucleotidase (dAMP) | DAMP + H2O => Deoxyadenosine + Phosphate | cytosol | 3.1.3.89 | SEED_fig_6666666_289138_peg_2754 or SEED_fig_6666666_289138_peg_869 | -
Ribonucleoside-diphosphate reductase (GDP) | GDP + Reduced thioredoxin => DGDP + H2O + Oxidized thioredoxin | cytosol | 1.17.4.1 | SEED_fig_6666666_289138_peg_315 or SEED_fig_6666666_289138_peg_365 or SEED_fig_6666666_289138_peg_613 or (SEED_fig_6666666_289138_peg_364 and SEED_fig_6666666_289138_peg_365) or (SEED_fig_6666666_289138_peg_365 and SEED_fig_6666666_289138_peg_3988) or (SEED_fig_6666666_289138_peg_3040 and SEED_fig_6666666_289138_peg_364 and SEED_fig_6666666_289138_peg_365) or (SEED_fig_6666666_289138_peg_364 and SEED_fig_6666666_289138_peg_365 and SEED_fig_6666666_289138_peg_3988) or (SEED_fig_6666666_289138_peg_364 and SEED_fig_6666666_289138_peg_365 and SEED_fig_6666666_289138_peg_613) | -
Deoxyguanylate kinase (dGMP:ATP) | ATP + DGMP <=> ADP + DGDP | cytosol | 2.7.4.8 | SEED_fig_6666666_289138_peg_189 | -
Nucleoside-diphosphate kinase (ATP:dGDP) | ATP + DGDP <=> ADP + DGTP | cytosol | 2.7.4.6 | SEED_fig_6666666_289138_peg_2610 | -
Nucleoside triphosphate pyrophosphorylase (dgtp) | DGTP + H2O => DGMP + H+ + Diphosphate | cytosol | 3.6.1.19 | SEED_fig_6666666_289138_peg_2836 | -
5'-nucleotidase (dGMP) | DGMP + H2O => Deoxyguanosine + Phosphate | cytosol | 3.1.3.89 | SEED_fig_6666666_289138_peg_2754 or SEED_fig_6666666_289138_peg_869 | -
Nucleoside triphosphate tripolyhydrolase | DGTP + H2O => Deoxyguanosine + Inorganic triphosphate | cytosol | 3.1.5.1 | SEED_fig_6666666_289138_peg_1530 | -
Ribonucleoside-diphosphate reductase (UDP) | Reduced thioredoxin + UDP => DUDP + H2O + Oxidized thioredoxin | cytosol | 1.17.4.1 | SEED_fig_6666666_289138_peg_315 or SEED_fig_6666666_289138_peg_365 or SEED_fig_6666666_289138_peg_613 or (SEED_fig_6666666_289138_peg_364 and SEED_fig_6666666_289138_peg_365) or (SEED_fig_6666666_289138_peg_365 and SEED_fig_6666666_289138_peg_3988) or (SEED_fig_6666666_289138_peg_3040 and SEED_fig_6666666_289138_peg_364 and SEED_fig_6666666_289138_peg_365) or (SEED_fig_6666666_289138_peg_364 and SEED_fig_6666666_289138_peg_365 and SEED_fig_6666666_289138_peg_3988) or (SEED_fig_6666666_289138_peg_364 and SEED_fig_6666666_289138_peg_365 and SEED_fig_6666666_289138_peg_613) | -
Ribonucleoside triphosphate reductase  ATP | ATP + Reduced thioredoxin => DATP + H2O + Oxidized thioredoxin | cytosol | 1.17.4.2 | SEED_fig_6666666_289138_peg_3040 or SEED_fig_6666666_289138_peg_3988 or SEED_fig_6666666_289138_peg_613 | -
Ribonucleoside-triphosphate reductase (ATP) (flavodoxin) | ATP + Flavodoxin (reduced) - obsolete => DATP + H2O + Flavodoxin (oxidized) - obsolete | cytosol | - | SEED_fig_6666666_289138_peg_2370 | -
Ribonucleoside-triphosphate reductase (ATP) (flavodoxin) | ATP + 2 Flavodoxin reduced + 2 H+ => DATP + 2 Flavodoxin semi oxidized + H2O | cytosol | - | SEED_fig_6666666_289138_peg_2370 | -
Ribonucleoside triphosphate reductase  GTP | GTP + Reduced thioredoxin => DGTP + H2O + Oxidized thioredoxin | cytosol | 1.17.4.2 | SEED_fig_6666666_289138_peg_3040 or SEED_fig_6666666_289138_peg_3988 or SEED_fig_6666666_289138_peg_613 | -
Ribonucleoside-triphosphate reductase (GTP) (flavodoxin) | GTP + Flavodoxin (reduced) - obsolete => DGTP + H2O + Flavodoxin (oxidized) - obsolete | cytosol | - | SEED_fig_6666666_289138_peg_2370 | -
Ribonucleoside-triphosphate reductase (GTP) (flavodoxin) | 2 Flavodoxin reduced + GTP + 2 H+ => DGTP + 2 Flavodoxin semi oxidized + H2O | cytosol | - | SEED_fig_6666666_289138_peg_2370 | -

Genes: SEED_fig_6666666_289138_peg_1274, SEED_fig_6666666_289138_peg_1431, SEED_fig_6666666_289138_peg_2408, SEED_fig_6666666_289138_peg_1749, SEED_fig_6666666_289138_peg_189, SEED_fig_6666666_289138_peg_2959, SEED_fig_6666666_289138_peg_900, SEED_fig_6666666_289138_peg_4, SEED_fig_6666666_289138_peg_511, SEED_fig_6666666_289138_peg_1308, SEED_fig_6666666_289138_peg_2620, SEED_fig_6666666_289138_peg_360, SEED_fig_6666666_289138_peg_637, SEED_fig_6666666_289138_peg_2533, SEED_fig_6666666_289138_peg_1853, SEED_fig_6666666_289138_peg_52, SEED_fig_6666666_289138_peg_892, SEED_fig_6666666_289138_peg_1891, SEED_fig_6666666_289138_peg_2049, SEED_fig_6666666_289138_peg_3148, SEED_fig_6666666_289138_peg_3702, SEED_fig_6666666_289138_peg_527, SEED_fig_6666666_289138_peg_3835, SEED_fig_6666666_289138_peg_2960, SEED_fig_6666666_289138_peg_1590, SEED_fig_6666666_289138_peg_342, SEED_fig_6666666_289138_peg_2836, SEED_fig_6666666_289138_peg_2616, SEED_fig_6666666_289138_peg_1750, SEED_fig_6666666_289138_peg_1529, SEED_fig_6666666_289138_peg_2610, SEED_fig_6666666_289138_peg_188, SEED_fig_6666666_289138_peg_1612, SEED_fig_6666666_289138_peg_2754, SEED_fig_6666666_289138_peg_869, SEED_fig_6666666_289138_peg_1394, SEED_fig_6666666_289138_peg_2615, SEED_fig_6666666_289138_peg_1530, SEED_fig_6666666_289138_peg_41, SEED_fig_6666666_289138_peg_1189, SEED_fig_6666666_289138_peg_315, SEED_fig_6666666_289138_peg_365, SEED_fig_6666666_289138_peg_613, SEED_fig_6666666_289138_peg_364, SEED_fig_6666666_289138_peg_3988, SEED_fig_6666666_289138_peg_3040, SEED_fig_6666666_289138_peg_2370, SEED_fig_6666666_289138_peg_3336, SEED_fig_6666666_289138_peg_186, SEED_fig_6666666_289138_peg_724, SEED_fig_6666666_289138_peg_499

Subsystem: Nucleotide Salvage Pathway